Phosphotransferase system (PTS) - Mycoplasmopsis bovis PG45
KEGG pathway mbv02060
Organism: Mycoplasmopsis bovis PG45 (Prokaryotes > Bacteria > Mycoplasmatota > Mycoplasmopsis)
Genes are placed on KEGG's reference pathway by orthology. The organism may not use every step.
Class: Environmental Information Processing > Membrane transport

Interactions and regulation (reference wiring, genes placed by orthology)
* Key: -> activation, -| inhibition, => induced expression, =| repressed expression, --- binding, -+- dissociation, ..> indirect effect, -/- lost interaction, ... state change.
* ptsI -> MBOVPG45_0346 [ptsH] (phosphorylation)
* MBOVPG45_0346 [ptsH] -> the complex of sgaT + MBOVPG45_0735 [ulaC] + MBOVPG45_0736 [ulaB] (phosphorylation)
* The complex of sgaT + MBOVPG45_0735 [ulaC] + MBOVPG45_0736 [ulaB] is linked to L-Ascorbate 6-phosphate (relation type not given)
* Ascorbate is linked to the complex of sgaT + MBOVPG45_0735 [ulaC] + MBOVPG45_0736 [ulaB] (relation type not given)

Genes
* ptsI (MBOVPG45_0729): phosphoenolpyruvate-protein phosphotransferase [K08483; EC 2.7.3.9]
* MBOVPG45_0346: phosphocarrier, HPr family [K02784]
* MBOVPG45_0735: phosphoenolpyruvate-dependent sugar phosphotransferase system, EIIA 2 [K02821; EC 2.7.1.194]
* MBOVPG45_0736: PTS system, protein-N(PI)-phosphohistidine-sugar phosphotransferase [K02822; EC 2.7.1.194]
* sgaT (MBOVPG45_0737): L-ascorbate phosphorylating group translocator, permease protein SgaT [K03475]
